Fatty acid biosynthesis in Escherichia coli P12b
Subsystem of Path2Models BMID000000142468, a genome-scale metabolic model of Escherichia coli P12b. It holds 43 reactions and 14 genes.
The model assigns no subsystems; reactions are grouped by the KEGG pathway of their KEGG reaction, so a group may be only a fragment of its pathway. Arrows are two-way because the pipeline did not curate directions.

1. R07765, EC 1.3.1.93
   H(+) + NADH(2-) + (2E)-Octadecenoyl-[acp] ⇌ Octadecanoyl-[acyl-carrier protein] + NAD(+)  (intracellular)
   Genes: P12B_c1804
   KEGG R07765

2. Hexadecanoyl-[acyl-carrier protein]:malonyl-CoA C-acyltransferase(decarboxylating, oxoacyl- and enoyl-reducing), EC 1.3.1.9, 2.3.1.86
   H(+) + NADH(2-) + trans-Hexadec-2-enoyl-[acp] ⇌ NAD(+) + palmitoyl-[acyl-carrier protein]  (intracellular)
   Genes: P12B_c1804
   KEGG R04969

3. R07762, EC 2.3.1.179, 2.3.1.199, 2.3.1.41
   CO(2) + 3-Oxostearoyl-[acp] + holo-[acyl-carrier protein] ⇌ carboxyacetyl-[acyl-carrier protein] + palmitoyl-[acyl-carrier protein]  (intracellular)
   Genes: P12B_c2012 or P12B_c2416
   KEGG R07762

4. Hexadecanoyl-[acyl-carrier protein:malonyl-CoA C-acyltransferase(decarboxylating, oxoacyl- and enoyl-reducing and thioester-hydrolysing), EC 1.3.1.10, 2.3.1.85
   H(+) + trans-Hexadec-2-enoyl-[acp] + NADPH ⇌ NADP(+) + palmitoyl-[acyl-carrier protein]  (intracellular)
   Genes: P12B_c1804
   KEGG R04970

5. R07763, EC 1.1.1.100
   H(+) + 3-Oxostearoyl-[acp] + NADPH ⇌ 3-Hydroxyoctadecanoyl-[acp] + NADP(+)  (intracellular)
   Genes: P12B_c2014
   KEGG R07763

6. R07764, EC 4.2.1.134
   H2O + (2E)-Octadecenoyl-[acp] ⇌ 3-Hydroxyoctadecanoyl-[acp]  (intracellular)
   Genes: P12B_c0168
   KEGG R07764

7. (3R)-3-Hydroxypalmitoyl-[acyl-carrier-protein]:NADP+ oxidoreductase, EC 1.1.1.100, 2.3.1.85, 2.3.1.86
   H(+) + 3-oxopalmitoyl-[acyl-carrier protein] + NADPH ⇌ (3R)-3-Hydroxypalmitoyl-[acyl-carrier protein] + NADP(+)  (intracellular)
   Genes: P12B_c2014
   KEGG R04543

8. (3R)-3-Hydroxypalmitoyl-[acyl-carrier-protein] hydro-lyase, EC 2.3.1.85, 2.3.1.86, 4.2.1.59, 4.2.1.61
   H2O + trans-Hexadec-2-enoyl-[acp] ⇌ (3R)-3-Hydroxypalmitoyl-[acyl-carrier protein]  (intracellular)
   Genes: P12B_c0168 or P12B_c0941
   KEGG R04544

9. (3R)-3-Hydroxytetradecanoyl-[acyl-carrier-protein]:NADP+ oxidoreductase, EC 1.1.1.100, 2.3.1.85, 2.3.1.86
   H(+) + 3-Oxotetradecanoyl-[acp] + NADPH ⇌ (3R)-3-Hydroxytetradecanoyl-[acyl-carrier protein] + NADP(+)  (intracellular)
   Genes: P12B_c2014
   KEGG R04566

10. (3R)-3-Hydroxypalmitoyl-[acyl-carrier-protein] hydro-lyase, EC 2.3.1.85, 2.3.1.86, 4.2.1.59, 4.2.1.61
   H2O + trans-Tetradec-2-enoyl-[acp] ⇌ (3R)-3-Hydroxytetradecanoyl-[acyl-carrier protein]  (intracellular)
   Genes: P12B_c0168 or P12B_c0941
   KEGG R04568

11. (3R)-3-Hydroxydodecanoyl-[acyl-carrier-protein]:NADP+ oxidoreductase, EC 1.1.1.100, 2.3.1.85, 2.3.1.86
   H(+) + 3-Oxododecanoyl-[acp] + NADPH ⇌ (R)-3-Hydroxydodecanoyl-[acp] + NADP(+)  (intracellular)
   Genes: P12B_c2014
   KEGG R04964

12. (3R)-3-Hydroxybutanoyl-[acyl-carrier-protein] hydro-lyase, EC 2.3.1.85, 2.3.1.86, 4.2.1.58, 4.2.1.59, 4.2.1.60, 4.2.1.61
   H2O + trans-Dodec-2-enoyl-[acp] ⇌ (R)-3-Hydroxydodecanoyl-[acp]  (intracellular)
   Genes: P12B_c0168 or P12B_c0941
   KEGG R04965

13. (3R)-3-Hydroxydecanoyl-[acyl-carrier-protein]:NADP+ oxidoreductase, EC 1.1.1.100, 2.3.1.85, 2.3.1.86
   H(+) + 3-Oxodecanoyl-[acp] + NADPH ⇌ (3R)-3-Hydroxydecanoyl-[acyl-carrier protein] + NADP(+)  (intracellular)
   Genes: P12B_c2014
   KEGG R04534

14. (3R)-3-Hydroxybutanoyl-[acyl-carrier-protein] hydro-lyase, EC 2.3.1.85, 2.3.1.86, 4.2.1.58, 4.2.1.59, 4.2.1.60, 4.2.1.61
   H2O + trans-Dec-2-enoyl-[acp] ⇌ (3R)-3-Hydroxydecanoyl-[acyl-carrier protein]  (intracellular)
   Genes: P12B_c0168 or P12B_c0941
   KEGG R04535

15. (3R)-3-Hydroxyoctanoyl-[acyl-carrier-protein]:NADP+ oxidoreductase, EC 1.1.1.100, 2.3.1.85, 2.3.1.86
   H(+) + 3-Oxooctanoyl-[acp] + NADPH ⇌ (3R)-3-Hydroxyoctanoyl-[acyl-carrier protein] + NADP(+)  (intracellular)
   Genes: P12B_c2014
   KEGG R04536

16. (3R)-3-Hydroxybutanoyl-[acyl-carrier-protein] hydro-lyase, EC 2.3.1.85, 2.3.1.86, 4.2.1.58, 4.2.1.59, 4.2.1.61
   H2O + trans-Oct-2-enoyl-[acp] ⇌ (3R)-3-Hydroxyoctanoyl-[acyl-carrier protein]  (intracellular)
   Genes: P12B_c0168 or P12B_c0941
   KEGG R04537

17. (3R)-3-Hydroxyhexanoyl-[acyl-carrier-protein]:NADP+ oxidoreductase, EC 1.1.1.100, 2.3.1.85, 2.3.1.86
   H(+) + 3-Oxohexanoyl-[acp] + NADPH ⇌ (R)-3-Hydroxyhexanoyl-[acp] + NADP(+)  (intracellular)
   Genes: P12B_c2014
   KEGG R04953

18. (3R)-3-Hydroxybutanoyl-[acyl-carrier-protein] hydro-lyase, EC 2.3.1.85, 2.3.1.86, 4.2.1.58, 4.2.1.59
   H2O + trans-Hex-2-enoyl-[acp] ⇌ (R)-3-Hydroxyhexanoyl-[acp]  (intracellular)
   Genes: P12B_c0168 or P12B_c0941
   KEGG R04954

19. (3R)-3-Hydroxybutanoyl-[acyl-carrier protein]:NADP+ oxidoreductase, EC 1.1.1.100, 2.3.1.85, 2.3.1.86
   H(+) + acetoacetyl-[acyl-carrier protein] + NADPH ⇌ NADP(+) + (3R)-3-Hydroxybutanoyl-[acyl-carrier protein]  (intracellular)
   Genes: P12B_c2014
   KEGG R04533

20. (3R)-3-Hydroxybutanoyl-[acyl-carrier-protein] hydro-lyase, EC 4.2.1.58, 4.2.1.59
   H2O + But-2-enoyl-[acyl-carrier protein] ⇌ (3R)-3-Hydroxybutanoyl-[acyl-carrier protein]  (intracellular)
   Genes: P12B_c0168 or P12B_c0941
   KEGG R04428

21. Tetradecanoyl-[acyl-carrier protein]:malonyl-CoA C-acyltransferase(decarboxylating, oxoacyl- and enoyl-reducing and thioester-hydrolysing), EC 1.3.1.10, 2.3.1.85
   H(+) + trans-Tetradec-2-enoyl-[acp] + NADPH ⇌ NADP(+) + myristoyl-[acyl-carrier protein]  (intracellular)
   Genes: P12B_c1804
   KEGG R04967

22. Tetradecanoyl-[acyl-carrier protein]:malonyl-[acyl-carrier-protein] C-acyltransferase (decarboxylating), EC 2.3.1.179, 2.3.1.180, 2.3.1.41, 2.3.1.85, 2.3.1.86
   CO(2) + 3-oxopalmitoyl-[acyl-carrier protein] + holo-[acyl-carrier protein] ⇌ carboxyacetyl-[acyl-carrier protein] + myristoyl-[acyl-carrier protein]  (intracellular)
   Genes: P12B_c2012 or P12B_c2416
   KEGG R04968

23. Acyl-[acyl-carrier-protein]:malonyl-[acyl-carrier-protein] C-acyltransferase (decarboxylating), EC 2.3.1.179, 2.3.1.180, 2.3.1.41, 2.3.1.85, 2.3.1.86
   acetyl-[acyl-carrier protein] + carboxyacetyl-[acyl-carrier protein] ⇌ acetoacetyl-[acyl-carrier protein] + CO(2) + holo-[acyl-carrier protein]  (intracellular)
   Genes: P12B_c2016 or P12B_c2416 or P12B_c2012
   KEGG R04355

24. acetyl-CoA:[acyl-carrier-protein] S-acetyltransferase, EC 2.3.1.179, 2.3.1.180, 2.3.1.38, 2.3.1.41, 2.3.1.85, 2.3.1.86
   CoA + acetyl-[acyl-carrier protein] ⇌ acetyl-CoA(4-) + holo-[acyl-carrier protein]  (intracellular)
   Genes: P12B_c2016
   KEGG R01624

25. dodecanoyl-[acyl-carrier-protein]:malonyl-[acyl-carrier-protein] C-acyltransferase (decarboxylating), EC 2.3.1.179, 2.3.1.180, 2.3.1.41, 2.3.1.85, 2.3.1.86
   CO(2) + 3-Oxotetradecanoyl-[acp] + holo-[acyl-carrier protein] ⇌ carboxyacetyl-[acyl-carrier protein] + a dodecanoyl-[acp]  (intracellular)
   Genes: P12B_c2012 or P12B_c2416
   KEGG R04726

26. Dodecanoyl-[acyl-carrier protein]:malonyl-CoA C-acyltransferase(decarboxylating, oxoacyl- and enoyl-reducing), EC 1.3.1.9, 2.3.1.86
   H(+) + NADH(2-) + trans-Dodec-2-enoyl-[acp] ⇌ a dodecanoyl-[acp] + NAD(+)  (intracellular)
   Genes: P12B_c1804
   KEGG R04724

27. Dodecanoyl-[acyl-carrier protein]: malonyl-CoA C-acyltransferase(decarboxylating, oxoacyl- and enoyl-reducing and thioester-hydrolysing), EC 1.3.1.10, 2.3.1.85
   H(+) + trans-Dodec-2-enoyl-[acp] + NADPH ⇌ NADP(+) + a dodecanoyl-[acp]  (intracellular)
   Genes: P12B_c1804
   KEGG R04725

28. Decanoyl-[acyl-carrier protein]:malonyl-CoA C-acyltransferase(decarboxylating, oxoacyl- and enoyl-reducing and thioester-hydrolysing), EC 1.3.1.10, 2.3.1.85
   H(+) + trans-Dec-2-enoyl-[acp] + NADPH ⇌ decanoyl-[acyl-carrier protein] + NADP(+)  (intracellular)
   Genes: P12B_c1804
   KEGG R04962

29. Decanoyl-[acyl-carrier protein]:malonyl-[acyl-carrier-protein] C-acyltransferase (decarboxylating), EC 2.3.1.179, 2.3.1.180, 2.3.1.41, 2.3.1.85, 2.3.1.86
   CO(2) + 3-Oxododecanoyl-[acp] + holo-[acyl-carrier protein] ⇌ decanoyl-[acyl-carrier protein] + carboxyacetyl-[acyl-carrier protein]  (intracellular)
   Genes: P12B_c2012 or P12B_c2416
   KEGG R04963

30. Decanoyl-[acyl-carrier protein]:malonyl-CoA C-acyltransferase(decarboxylating, oxoacyl- and enoyl-reducing), EC 1.3.1.9, 2.3.1.86
   H(+) + NADH(2-) + trans-Dec-2-enoyl-[acp] ⇌ decanoyl-[acyl-carrier protein] + NAD(+)  (intracellular)
   Genes: P12B_c1804
   KEGG R04961

31. Tetradecanoyl-[acyl-carrier protein]:malonyl-CoA C-acyltransferase(decarboxylating, oxoacyl- and enoyl-reducing), EC 1.3.1.9, 2.3.1.86
   H(+) + NADH(2-) + trans-Tetradec-2-enoyl-[acp] ⇌ myristoyl-[acyl-carrier protein] + NAD(+)  (intracellular)
   Genes: P12B_c1804
   KEGG R04966

32. Octanoyl-[acyl-carrier protein]:malonyl-CoA C-acyltransferase(decarboxylating, oxoacyl- and enoyl-reducing), EC 1.3.1.9, 2.3.1.86
   H(+) + NADH(2-) + trans-Oct-2-enoyl-[acp] ⇌ NAD(+) + octanoyl-[acyl-carrier protein]  (intracellular)
   Genes: P12B_c1804
   KEGG R04958

33. Hexanoyl-[acyl-carrier protein]:malonyl-CoA C-acyltransferase(decarboxylating, oxoacyl- and enoyl-reducing), EC 1.3.1.9, 2.3.1.86
   H(+) + NADH(2-) + trans-Hex-2-enoyl-[acp] ⇌ Hexanoyl-[acp] + NAD(+)  (intracellular)
   Genes: P12B_c1804
   KEGG R04955

34. hexanoyl-[acyl-carrier protein]:malonyl-[acyl-carrier-protein] C-acyltransferase (decarboxylating), EC 2.3.1.179, 2.3.1.180, 2.3.1.41, 2.3.1.85, 2.3.1.86
   CO(2) + 3-Oxooctanoyl-[acp] + holo-[acyl-carrier protein] ⇌ carboxyacetyl-[acyl-carrier protein] + Hexanoyl-[acp]  (intracellular)
   Genes: P12B_c2012 or P12B_c2416
   KEGG R04957

35. Hexanoyl-[acyl-carrier protein]:oxoacyl- and enoyl-reducing and thioester-hydrolysing), EC 1.3.1.10, 2.3.1.85
   H(+) + trans-Hex-2-enoyl-[acp] + NADPH ⇌ Hexanoyl-[acp] + NADP(+)  (intracellular)
   Genes: P12B_c1804
   KEGG R04956

36. Octanoyl-[acyl-carrier protein]:malonyl-CoA C-acyltransferase(decarboxylating, oxoacyl- and enoyl-reducing and thioester-hydrolysing), EC 1.3.1.10, 2.3.1.85
   H(+) + trans-Oct-2-enoyl-[acp] + NADPH ⇌ NADP(+) + octanoyl-[acyl-carrier protein]  (intracellular)
   Genes: P12B_c1804
   KEGG R04959

37. Butyryl-[acyl-carrier protein]:malonyl-CoA C-acyltransferase(decarboxylating, oxoacyl- and enoyl-reducing and thioester-hydrolysing), EC 1.3.1.10
   H(+) + But-2-enoyl-[acyl-carrier protein] + NADPH ⇌ Butyryl-[acp] + NADP(+)  (intracellular)
   Genes: P12B_c1804
   KEGG R04430

38. butyryl-[acyl-carrier protein]:malonyl-[acyl-carrier-protein] C-acyltransferase (decarboxylating), EC 2.3.1.179, 2.3.1.180, 2.3.1.41, 2.3.1.85, 2.3.1.86
   CO(2) + 3-Oxohexanoyl-[acp] + holo-[acyl-carrier protein] ⇌ carboxyacetyl-[acyl-carrier protein] + Butyryl-[acp]  (intracellular)
   Genes: P12B_c2012 or P12B_c2416
   KEGG R04952

39. Butyryl-[acyl-carrier protein]:malonyl-CoA C-acyltransferase(decarboxylating, oxoacyl- and enoyl-reducing), EC 1.3.1.9, 2.3.1.86
   H(+) + NADH(2-) + But-2-enoyl-[acyl-carrier protein] ⇌ Butyryl-[acp] + NAD(+)  (intracellular)
   Genes: P12B_c1804
   KEGG R04429

40. Octanoyl-[acyl-carrier protein]:malonyl-[acyl-carrier-protein] C-acyltransferase (decarboxylating), EC 2.3.1.179, 2.3.1.180, 2.3.1.41, 2.3.1.85, 2.3.1.86
   CO(2) + 3-Oxodecanoyl-[acp] + holo-[acyl-carrier protein] ⇌ carboxyacetyl-[acyl-carrier protein] + octanoyl-[acyl-carrier protein]  (intracellular)
   Genes: P12B_c2012 or P12B_c2416
   KEGG R04960

41. Malonyl-CoA:[acyl-carrier-protein] S-malonyltransferase, EC 2.3.1.0, 2.3.1.39, 2.3.1.85, 2.3.1.86
   CoA + carboxyacetyl-[acyl-carrier protein] ⇌ malonyl-CoA(5-) + holo-[acyl-carrier protein]  (intracellular)
   Genes: P12B_c2015
   KEGG R01626

42. Acetyl-CoA:carbon-dioxide ligase (ADP-forming), EC 6.4.1.2
   H(+) + malonyl-CoA(5-) + ADP + phosphate ⇌ acetyl-CoA(4-) + ATP + bicarbonate  (intracellular)
   Genes: P12B_c0173 or P12B_c2409 or P12B_c3365 or P12B_c3366
   KEGG R00742

43. Palmitate:CoA ligase (AMP-forming), EC 6.2.1.12, 6.2.1.3
   diphosphate(3-) + AMP + palmitoyl-CoA ⇌ palmitate + CoA + ATP  (intracellular)
   Genes: P12B_c1276 or MetaCyc_GI9X_347_MONOMER
   KEGG R01280